Phylloquinone biosynthesis in Arabidopsis thaliana
Subsystem of Model Exported from COBRA Toolbox (emilpaulitz/PCM), a genome-scale metabolic model of Arabidopsis thaliana. It holds 11 reactions and 4 genes.

- (1R,6R)-6-Hydroxy-2-succinylcyclohexa-2,4-diene-1-carboxylate -> H2O, water + 2-Succinylbenzoate in the chloroplast. (1R,6R)-6-hydroxy-2-succinylcyclohexa-2,4-diene-1-carboxylate hydrolyase (2-succinylbenzoate-forming) (EC 4.2.1.113), encoded by At1g68890/At1g68900. Rhea 10196, 10197; KEGG R04031; MetaNetX MNXR148517. Imported from aragem model, gpr from Uniprot
- O2, oxygen + 2 1,4-Dihydroxy-2-naphthoate <-> 2 H2O, water + 2 2-Carboxy-1,4-naphthoquinone in the chloroplast. R12254, encoded by unknown gene. KEGG R12254; MetaNetX MNXR163736. Modified to account for stoichiometry; Mechanism unknown
- H2O, water + 1,4-Dihydroxy-2-naphthoyl-CoA <-> CoA + 4 H+, proton + 1,4-Dihydroxy-2-naphthoate in the chloroplast. 1,4-dihydroxy-2-naphthoyl-CoA hydrolase (EC 3.1.2.28), encoded by unknown gene. Rhea 26309, 26310; KEGG R07262; MetaNetX MNXR159798.
- alpha-Ketoglutarate, 2-Oxoglutarate + 2 H+, proton + Isochorismate -> CO2, carbon dioxide + 2-Succinyl-5-enolpyruvyl-6-hydroxy-3-cyclohexene-1-carboxylate in the chloroplast. 2-succinyl-5-enolpyruvyl-6-hydroxy-3-cyclohexene-1-carboxylate synthase (EC 2.2.1.9), encoded by At1g68890/At1g68900. Rhea 25593, 25594; KEGG R08165; MetaNetX MNXR146404. Imported from aragem model, gpr from Uniprot
- 2-Succinyl-5-enolpyruvyl-6-hydroxy-3-cyclohexene-1-carboxylate -> Pyruvate + H+, proton + (1R,6R)-6-Hydroxy-2-succinylcyclohexa-2,4-diene-1-carboxylate in the chloroplast. 2-succinyl-6-hydroxy-2,4-cyclohexadiene-1-carboxylate synthase (EC 4.2.99.20), encoded by At1g68890/At1g68900. Rhea 25597, 25598; KEGG R08166; MetaNetX MNXR150168. Imported from aragem model, gpr from Uniprot
- Adenosine 5-triphosphate + CoA + 3 H+, proton + 2-Succinylbenzoate -> Diphosphate, Pyrophosphate + Adenosine 5-monophosphate + 2-Succinylbenzoyl-CoA in the chloroplast. O-succinylbenzoate:CoA ligase (AMP-forming) (EC 6.2.1.26), encoded by AAE14 [At1g30520]. Rhea 17009, 17010; KEGG R04030; MetaNetX MNXR146487. Imported from aragem model, gpr from Uniprot
- 2-Succinylbenzoyl-CoA -> H2O, water + 1,4-Dihydroxy-2-naphthoyl-CoA in the chloroplast. 4-(2-carboxyphenyl)-4-oxobutanoyl-CoA dehydratase (cyclizing) (EC 4.1.3.36), encoded by GRMZM2G060156_T01.CDS or GRMZM2G060156_T02.CDS. Rhea 26562, 26563; KEGG R07263; MetaNetX MNXR110946. Evidence and GPR from Uniprot or BRENDA
- NADPH + H+, proton + Oxidized dithiothreitol -> NADP+ + Dithiothreitol in the chloroplast. dithiothreitol reductase; mechanism unknown; required forphylloquinone biosynthesis, no gene assigned.
- Vitamin K1 epoxide + Dithiothreitol -> H2O, water + Phylloquinone + Oxidized dithiothreitol in the chloroplast. phylloquinone:oxidized-dithiothreitol oxidoreductase (EC 1.17.4.4), encoded by unknown gene. KEGG R03511; MetaNetX MNXR108218.
- O2, oxygen + CO2, carbon dioxide + Phylloquinol + Gla protein precursor -> H2O, water + Vitamin K1 epoxide + Gla protein in the chloroplast. peptidyl-glutamate 4-carboxylase (2-methyl-3-phytyl-1,4-naphthoquinone-epoxidizing) (EC 4.1.1.90), encoded by unknown gene. KEGG R05144; MetaNetX MNXR109351.
- Gla protein -> CO2, carbon dioxide + Gla protein precursor in the chloroplast. recycling of Gla protein precursor; mechanism unknown; required for phylloquinone biosynthesis, no gene assigned.